nitrate reduction IX (dissimilatory) in an organism or community that the file does not name
Subsystem of L_lactis_3A (DriesClose/Validation-PaRMMoSaHN), a genome-scale metabolic model of an organism or community that the file does not name. It holds 7 reactions and 1 gene.

1. glycerol-3-phosphate dehydrogenase (menaquinone 7) (rxn05739_c0), EC 1.1.5.3
   Glycerol-3-phosphate + Menaquinone 7 → Glycerone-phosphate + mql7  (cytosol)
   Genes: EABAIN_06695

2. sn-glycerol 3-phosphate:ubiquinone-8 oxidoreductase (rxn08556_c0), EC 1.1.5.3
   Glycerol-3-phosphate + Ubiquinone-8 → Glycerone-phosphate + Ubiquinol-8  (cytosol)
   Genes: EABAIN_06695

3. glycerol-3-phosphate dehydrogenase (menaquinone-8) (rxn08557_c0), EC 1.1.5.3
   Glycerol-3-phosphate + Menaquinone 8 → Glycerone-phosphate + Menaquinol 8  (cytosol)
   Genes: EABAIN_06695

4. anaerobic glycerol-3-phosphate dehydrogenase (rxn08558_c0), EC 1.1.5.3
   Glycerol-3-phosphate + 2-Demethylmenaquinone 8 → Glycerone-phosphate + 2-Demethylmenaquinol 8  (cytosol)
   Genes: EABAIN_06695

5. glycerol-3-phosphate dehydrogenase (methylmenaquinone 7) (rxn13709_c0), EC 1.1.5.3
   Glycerol-3-phosphate + methylmenaquinone 7 → Glycerone-phosphate + methymenaquinol 7  (cytosol)
   Genes: EABAIN_06695

6. sn-glycerol 3-phosphate:ubiquinone oxidoreductase (rxn14017_c0), EC 1.1.5.3
   Glycerol-3-phosphate + Q → Glycerone-phosphate + QH2  (cytosol)
   Genes: EABAIN_06695

7. sn-glycerol 3-phosphate:quinone oxidoreductase (rxn14229_c0), EC 1.1.5.3
   Glycerol-3-phosphate + Chinone → Glycerone-phosphate + Quinol  (cytosol)
   Genes: EABAIN_06695